Pantothenate and CoA biosynthesis in Thermus scotoductus SA-01
Subsystem of KBase model GCF_000187005.1, a genome-scale metabolic model of Thermus scotoductus SA-01. It holds 11 reactions and 8 genes.
The model file names no subsystems; reactions are grouped by the subsystem or pathway that their identifiers have in BiGG, VMH, KEGG or MetaCyc, so a group may be only a fragment of its pathway.

1. CoA:apo-[acyl-carrier-protein] pantetheinephosphotransferase, EC 2.7.8.-, 2.7.8.7
   CoA + apo-ACP <-> Adenosine 3-5-bisphosphate + ACP  (cytosol)
   Genes: TSC_RS10180
   KEGG R01625

2. ATP:pantothenate 4'-phosphotransferase, EC 2.7.1.33
   ATP + PAN <-> ADP + H+ + 4-phosphopantothenate  (cytosol)
   Genes: TSC_RS10095
   KEGG R03018

3. (R)-4'-Phosphopantothenate:L-cysteine ligase, EC 6.3.2.5
   CTP + L-Cysteine + 4-phosphopantothenate -> PPi + CMP + 2 H+ + (R)-4'-Phosphopantothenoyl-L-cysteine  (cytosol)
   Genes: TSC_RS10755
   KEGG R04231

4. N-[(R)-4'-Phosphopantothenoyl]-L-cysteine carboxy-lyase, EC 4.1.1.36
   H+ + (R)-4'-Phosphopantothenoyl-L-cysteine -> CO2 + Phosphopantetheine  (cytosol)
   Genes: TSC_RS10755
   KEGG R03269

5. ATP:pantetheine-4'-phosphate adenylyltransferase, EC 2.7.7.3
   ATP + Phosphopantetheine <-> PPi + Dephospho-CoA  (cytosol)
   Genes: TSC_RS06570
   KEGG R03035

6. ATP:dephospho-CoA 3'-phosphotransferase, EC 2.7.1.24
   ATP + Dephospho-CoA -> ADP + CoA + H+  (cytosol)
   Genes: TSC_RS04655
   KEGG R00130

7. (R)-4'-Phosphopantothenate:L-cysteine ligase, EC 6.3.2.5, 6.3.2.51
   ATP + L-Cysteine + 4-phosphopantothenate -> PPi + AMP + 2 H+ + (R)-4'-Phosphopantothenoyl-L-cysteine  (cytosol)
   Genes: TSC_RS10755
   KEGG R04230

8. (R)-Pantoate:NADP+ 2-oxidoreductase, EC 1.1.1.169
   NADP + Pantoate <-> NADPH + H+ + 2-Dehydropantoate  (cytosol)
   Genes: TSC_RS04125
   KEGG R02472

9. 5,10-Methylenetetrahydrofolate:3-methyl-2-oxobutanoate hydroxymethyltransferase, EC 2.1.2.11
   H2O + 3-Methyl-2-oxobutanoate + 5-10-Methylenetetrahydrofolate <-> Tetrahydrofolate + 2-Dehydropantoate  (cytosol)
   Genes: TSC_RS09365
   KEGG R01226

10. 2,3-Dihydroxy-3-methylbutanoate:NADP+ oxidoreductase (isomerizing), EC 1.1.1.86
   NADPH + H+ + ALCTT <-> NADP + 2,3-Dihydroxy-isovalerate  (cytosol)
   Genes: TSC_RS04125
   KEGG R03051

11. 2,3-Dihydroxy-3-methylbutanoate hydro-lyase, EC 4.2.1.9
   2,3-Dihydroxy-isovalerate -> H2O + 3-Methyl-2-oxobutanoate  (cytosol)
   Genes: TSC_RS03715
   KEGG R01209